Drug metabolism in Helicobacter pylori 52
Subsystem of AGORA2 Helicobacter pylori 52, a genome-scale metabolic model of Helicobacter pylori 52, version 2.01. It holds 3 reactions and 1 gene.
Reactions are grouped by the subsystem they have in other AGORA2 strains.

1. Chloramphenicol Microbiota nitroreduction (CAP_NR)
   Chloramphenicol + H+ + NADPH <-> H2O + NADP+ + Nitrosochloramphenicol  (cytoplasm)
   Genes: 684950.4.749.peg

2. Clonazepam Microbiota nitroreduction (CZP_NR)
   Clonazepam + 3 H+ + 3 NADPH <-> 7-Aminoclonazepam + 2 H2O + 3 NADP+  (cytoplasm)
   Genes: 684950.4.749.peg

3. Nitrazepam Microbiota nitroreduction (NZP_NR)
   3 H+ + 3 NADPH + Nitrazepam, Benzalin, Neozepam <-> 7-Amino Nitrozepam + 2 H2O + 3 NADP+  (cytoplasm)
   Genes: 684950.4.749.peg